Pathway: Metabolic pathways - Endozoicomonas euniceicola (part 4 of 7)
KEGG pathway eei01100
Organism: Endozoicomonas euniceicola (Prokaryotes > Bacteria > other Gammaproteobacteria > Endozoicomonas)
Derived from the reference map by orthology, which does not show that the pathway is active here.

Ubiquinone biosynthesis, prokaryotes, chorismate (+ polyprenyl-PP) => ubiquinol (module M00117, partly present):
7) 2-Methoxy-6-all-trans-polyprenyl-1,4-benzoquinol <=> 5-Methoxy-2-methyl-3-(all-trans-polyprenyl)benzene-1,4-diol. S-Adenosyl-L-methionine + 2-Methoxy-6-all-trans-polyprenyl-1,4-benzoquinol <=> S-Adenosyl-L-homocysteine + 5-Methoxy-2-methyl-3-(all-trans-polyprenyl)benzene-1,4-diol (R09737, EC 2.1.1.201). Catalysed by demethylmenaquinone methyltransferase / 2-methoxy-6-polyprenyl-1,4-benzoquinol methylase: ubiE (NX720_17355).
8) 5-Methoxy-2-methyl-3-(all-trans-polyprenyl)benzene-1,4-diol <=> 3-Demethylubiquinol. 5-Methoxy-2-methyl-3-(all-trans-polyprenyl)benzene-1,4-diol + Reduced acceptor + Oxygen <=> 3-Demethylubiquinol + Acceptor + H2O (R12067, EC 1.14.99.60). Catalysed by 3-demethoxyubiquinol 3-hydroxylase: NX720_10380.
9) 3-Demethylubiquinol <=> Ubiquinol. S-Adenosyl-L-methionine + 3-Demethylubiquinol <=> S-Adenosyl-L-homocysteine + Ubiquinol (R12657, EC 2.1.1.64). Catalysed by 2-polyprenyl-6-hydroxyphenyl methylase / 3-demethylubiquinone-9 3-methyltransferase: ubiG.

C5 isoprenoid biosynthesis, non-mevalonate pathway (module M00096, partly present):
1) D-Glyceraldehyde 3-phosphate + Pyruvate <=> 1-Deoxy-D-xylulose 5-phosphate. Pyruvate + D-Glyceraldehyde 3-phosphate <=> 1-Deoxy-D-xylulose 5-phosphate + CO2 (R05636, EC 2.2.1.7). Catalysed by 1-deoxy-D-xylulose-5-phosphate synthase: dxs (NX720_14640).
2) 1-Deoxy-D-xylulose 5-phosphate <=> 2-C-Methyl-D-erythritol 4-phosphate. 2-C-Methyl-D-erythritol 4-phosphate + NADP+ <=> 1-Deoxy-D-xylulose 5-phosphate + NADPH + H+ (R05688, EC 1.1.1.267). Catalysed by 1-deoxy-D-xylulose-5-phosphate reductoisomerase: ispC (NX720_25705).
3) 2-C-Methyl-D-erythritol 4-phosphate <=> 4-(Cytidine 5'-diphospho)-2-C-methyl-D-erythritol. 2-C-Methyl-D-erythritol 4-phosphate + CTP <=> 4-(Cytidine 5'-diphospho)-2-C-methyl-D-erythritol + Diphosphate (R05633, EC 2.7.7.60). Catalysed by 2-C-methyl-D-erythritol 4-phosphate cytidylyltransferase: ispD (NX720_25550).
4) 4-(Cytidine 5'-diphospho)-2-C-methyl-D-erythritol <=> 2-Phospho-4-(cytidine 5'-diphospho)-2-C-methyl-D-erythritol. 4-(Cytidine 5'-diphospho)-2-C-methyl-D-erythritol + ATP <=> 2-Phospho-4-(cytidine 5'-diphospho)-2-C-methyl-D-erythritol + ADP (R05634, EC 2.7.1.148). Catalysed by 4-diphosphocytidyl-2-C-methyl-D-erythritol kinase: ispE (NX720_18215).
5) 2-Phospho-4-(cytidine 5'-diphospho)-2-C-methyl-D-erythritol <=> 2-C-Methyl-D-erythritol 2,4-cyclodiphosphate. 2-Phospho-4-(cytidine 5'-diphospho)-2-C-methyl-D-erythritol <=> 2-C-Methyl-D-erythritol 2,4-cyclodiphosphate + CMP (R05637, EC 4.6.1.12). Catalysed by 2-C-methyl-D-erythritol 2,4-cyclodiphosphate synthase: ispF (NX720_25545).
6) 2-C-Methyl-D-erythritol 2,4-cyclodiphosphate <=> 1-Hydroxy-2-methyl-2-butenyl 4-diphosphate. 2-C-Methyl-D-erythritol 2,4-cyclodiphosphate + 2 Reduced ferredoxin <=> 1-Hydroxy-2-methyl-2-butenyl 4-diphosphate + H2O + 2 Oxidized ferredoxin (R08689, EC 1.17.7.1). Catalysed by (E)-4-hydroxy-3-methylbut-2-enyl-diphosphate synthase: ispG (NX720_11355). Alternatively: 1-Hydroxy-2-methyl-2-butenyl 4-diphosphate + H2O + Oxidized flavodoxin <=> 2-C-Methyl-D-erythritol 2,4-cyclodiphosphate + Reduced flavodoxin (R10859, EC 1.17.7.3). Catalysed by (E)-4-hydroxy-3-methylbut-2-enyl-diphosphate synthase: ispG.
7) 1-Hydroxy-2-methyl-2-butenyl 4-diphosphate <=> Isopentenyl diphosphate. 1-Hydroxy-2-methyl-2-butenyl 4-diphosphate + 2 Reduced ferredoxin + 2 H+ <=> Isopentenyl diphosphate + 2 Oxidized ferredoxin + H2O (R05884, EC 1.17.7.4). Catalysed by 4-hydroxy-3-methylbut-2-en-1-yl diphosphate reductase: ispH (NX720_21005).
8) Isopentenyl diphosphate <=> Dimethylallyl diphosphate. Reaction R01123. No gene is listed for this step.

Pimeloyl-ACP biosynthesis, BioC-BioH pathway, malonyl-ACP => pimeloyl-ACP (module M00572, partly present):
1) Malonyl-[acyl-carrier protein] <=> Malonyl-[acp] methyl ester. S-Adenosyl-L-methionine + Malonyl-[acyl-carrier protein] <=> S-Adenosyl-L-homocysteine + Malonyl-[acp] methyl ester (R09543, EC 2.1.1.197). Catalysed by malonyl-CoA O-methyltransferase: bioC (NX720_08110).
2) Malonyl-[acp] methyl ester <=> 3-Ketoglutaryl-[acp] methyl ester. Malonyl-[acp] methyl ester + Malonyl-[acyl-carrier protein] <=> 3-Ketoglutaryl-[acp] methyl ester + CO2 + Acyl-carrier protein (R10115, EC 2.3.1.179, 2.3.1.41). Catalysed by 3-oxoacyl-[acyl-carrier-protein] synthase I: fabB; 3-oxoacyl-[acyl-carrier-protein] synthase II: fabF.
3) 3-Ketoglutaryl-[acp] methyl ester <=> 3-Hydroxyglutaryl-[acp] methyl ester. 3-Ketoglutaryl-[acp] methyl ester + NADPH + H+ <=> 3-Hydroxyglutaryl-[acp] methyl ester + NADP+ (R10116, EC 1.1.1.100). Catalysed by 3-oxoacyl-[acyl-carrier protein] reductase: fabG, NX720_18925.
4) 3-Hydroxyglutaryl-[acp] methyl ester <=> Enoylglutaryl-[acp] methyl ester. 3-Hydroxyglutaryl-[acp] methyl ester <=> Enoylglutaryl-[acp] methyl ester + H2O (R10117, EC 4.2.1.59). Catalysed by 3-hydroxyacyl-[acyl-carrier-protein] dehydratase: fabZ.
5) Enoylglutaryl-[acp] methyl ester <=> Glutaryl-[acp] methyl ester. Reaction R10118. No gene is listed for this step.
6) Glutaryl-[acp] methyl ester <=> 3-Ketopimeloyl-[acp] methyl ester. Glutaryl-[acp] methyl ester + Malonyl-[acyl-carrier protein] <=> 3-Ketopimeloyl-[acp] methyl ester + CO2 + Acyl-carrier protein (R10119, EC 2.3.1.179, 2.3.1.41). Catalysed by 3-oxoacyl-[acyl-carrier-protein] synthase I: fabB; 3-oxoacyl-[acyl-carrier-protein] synthase II: fabF.
7) 3-Ketopimeloyl-[acp] methyl ester <=> 3-Hydroxypimeloyl-[acp] methyl ester. 3-Ketopimeloyl-[acp] methyl ester + NADPH + H+ <=> 3-Hydroxypimeloyl-[acp] methyl ester + NADP+ (R10120, EC 1.1.1.100). Catalysed by 3-oxoacyl-[acyl-carrier protein] reductase: fabG, NX720_18925.
8) 3-Hydroxypimeloyl-[acp] methyl ester <=> Enoylpimeloyl-[acp] methyl ester. 3-Hydroxypimeloyl-[acp] methyl ester <=> Enoylpimeloyl-[acp] methyl ester + H2O (R10121, EC 4.2.1.59). Catalysed by 3-hydroxyacyl-[acyl-carrier-protein] dehydratase: fabZ.
9) Enoylpimeloyl-[acp] methyl ester <=> Pimeloyl-[acyl-carrier protein] methyl ester. Reaction R10122. No gene is listed for this step.
10) Pimeloyl-[acyl-carrier protein] methyl ester <=> Pimeloyl-[acyl-carrier protein]. Pimeloyl-[acyl-carrier protein] methyl ester + H2O <=> Pimeloyl-[acyl-carrier protein] + Methanol (R09725, EC 3.1.1.85). Catalysed by pimeloyl-[acyl-carrier protein] methyl ester esterase: NX720_08115.

Leucine degradation, leucine => acetoacetate + acetyl-CoA (module M00036, partly present):
1) L-Leucine <=> 4-Methyl-2-oxopentanoate. L-Leucine + 2-Oxoglutarate <=> 4-Methyl-2-oxopentanoate + L-Glutamate (R01090, EC 2.6.1.42). Catalysed by branched-chain amino acid aminotransferase: NX720_08715.
2) 4-Methyl-2-oxopentanoate + Enzyme N6-(lipoyl)lysine => [Dihydrolipoyllysine-residue (2-methylpropanoyl)transferase] S-(3-methylbutanoyl)dihydrolipoyllysine. 4-Methyl-2-oxopentanoate + Thiamin diphosphate <=> 3-Methyl-1-hydroxybutyl-ThPP + CO2 (R07601, EC 1.2.4.4). Catalysed by 2-oxoisovalerate dehydrogenase E1 component subunit alpha: pdhA (NX720_11910); 2-oxoisovalerate dehydrogenase E1 component subunit beta: NX720_11915. Then: 3-Methyl-1-hydroxybutyl-ThPP + Enzyme N6-(lipoyl)lysine <=> [Dihydrolipoyllysine-residue (2-methylpropanoyl)transferase] S-(3-methylbutanoyl)dihydrolipoyllysine + Thiamin diphosphate (R07602, EC 1.2.4.4). Catalysed by 2-oxoisovalerate dehydrogenase E1 component subunit alpha: pdhA; 2-oxoisovalerate dehydrogenase E1 component subunit beta: NX720_11915.
3) [Dihydrolipoyllysine-residue (2-methylpropanoyl)transferase] S-(3-methylbutanoyl)dihydrolipoyllysine <=> 3-Methylbutanoyl-CoA + Enzyme N6-(dihydrolipoyl)lysine. 3-Methylbutanoyl-CoA + Enzyme N6-(dihydrolipoyl)lysine <=> CoA + [Dihydrolipoyllysine-residue (2-methylpropanoyl)transferase] S-(3-methylbutanoyl)dihydrolipoyllysine (R04097, EC 2.3.1.168). Catalysed by 2-oxoisovalerate dehydrogenase E2 component (dihydrolipoyl transacylase): NX720_11920.
4) Enzyme N6-(dihydrolipoyl)lysine <=> Enzyme N6-(lipoyl)lysine. Reaction R07618 (lpdA), as in step 6 of module M00009.
5) From the product of step 3: 3-Methylbutanoyl-CoA <=> 3-Methylcrotonyl-CoA. 3-Methylbutanoyl-CoA + FAD <=> 3-Methylcrotonyl-CoA + FADH2 (R04095, EC 1.3.8.4, 1.3.8.7). Catalysed by acyl-CoA dehydrogenase: NX720_06795; isovaleryl-CoA dehydrogenase: NX720_07580.
6) 3-Methylcrotonyl-CoA <=> 3-Methylglutaconyl-CoA. ATP + 3-Methylcrotonyl-CoA + HCO3- <=> ADP + Orthophosphate + 3-Methylglutaconyl-CoA (R04138, EC 6.4.1.4). Catalysed by 3-methylcrotonyl-CoA carboxylase beta subunit: NX720_07575.
7) 3-Methylglutaconyl-CoA <=> (S)-3-Hydroxy-3-methylglutaryl-CoA. Reaction R02085. No gene is listed for this step.
8) (S)-3-Hydroxy-3-methylglutaryl-CoA <=> Acetoacetate. Reaction R01360. No gene is listed for this step.

Siroheme biosynthesis, glutamyl-tRNA => siroheme (module M00846, partly present):
1) L-Glutamyl-tRNA(Glu) <=> (S)-4-Amino-5-oxopentanoate. Reaction R04109 (hemA), as in step 2 of module M00121.
2) (S)-4-Amino-5-oxopentanoate <=> 5-Aminolevulinate. Reaction R02272 (hemL), as in step 3 of module M00121.
3) 5-Aminolevulinate <=> Porphobilinogen. Reaction R00036 (hemB), as in step 4 of module M00121.
4) Porphobilinogen <=> Hydroxymethylbilane. Reaction R00084 (hemC), as in step 5 of module M00121.
5) Hydroxymethylbilane <=> Uroporphyrinogen III. Reaction R03165. No gene is listed for this step.
6) Uroporphyrinogen III <=> Precorrin 2. 2 S-Adenosyl-L-methionine + Uroporphyrinogen III <=> 2 S-Adenosyl-L-homocysteine + Precorrin 2 (R03194, EC 2.1.1.107). Catalysed by uroporphyrin-III C-methyltransferase / precorrin-2 dehydrogenase / sirohydrochlorin ferrochelatase: cysG (NX720_08425).
7) Precorrin 2 <=> Sirohydrochlorin. Precorrin 2 + NAD+ <=> Sirohydrochlorin + NADH + H+ (R03947, EC 1.3.1.76). Catalysed by uroporphyrin-III C-methyltransferase / precorrin-2 dehydrogenase / sirohydrochlorin ferrochelatase: cysG.
8) Sirohydrochlorin <=> Siroheme. Siroheme + 2 H+ <=> Fe2+ + Sirohydrochlorin (R02864, EC 4.99.1.4). Catalysed by uroporphyrin-III C-methyltransferase / precorrin-2 dehydrogenase / sirohydrochlorin ferrochelatase: cysG.

Ubiquinone biosynthesis, O2-independent, prokaryotes, chorismate (+ polyprenyl-PP) => ubiquinol (module M00989, partly present):
1) Chorismate <=> 4-Hydroxybenzoate. Reaction R01302. No gene is listed for this step.
2) 4-Hydroxybenzoate + all-trans-Polyprenyl diphosphate <=> 4-Hydroxy-3-polyprenylbenzoate. Reaction R05000 (ubiA), as in step 2 of module M00117.
3) 4-Hydroxy-3-polyprenylbenzoate <=> 2-Polyprenylphenol. Reaction R04985 (ubiD, NX720_06430), as in step 3 of module M00117.
4) 2-Polyprenylphenol <=> 2-Polyprenyl-6-hydroxyphenol. 2-Polyprenylphenol + Prephenate + Acceptor <=> 2-Polyprenyl-6-hydroxyphenol + Phenylpyruvate + CO2 + Reduced acceptor (R13439, EC 1.97.1.15). Catalysed by 2-(all-trans-polyprenyl)phenol 6-hydroxylase (prephenate) UbiU: NX720_03565; 2-(all-trans-polyprenyl)phenol 6-hydroxylase (prephenate) UbiV: NX720_03560.
5) 2-Polyprenyl-6-hydroxyphenol <=> 2-Polyprenyl-6-methoxyphenol. Reaction R08769 (ubiG), as in step 5 of module M00117.
6) 2-Polyprenyl-6-methoxyphenol <=> 2-Methoxy-6-all-trans-polyprenyl-1,4-benzoquinol. 2-Polyprenyl-6-methoxyphenol + Prephenate + Acceptor <=> 2-Methoxy-6-all-trans-polyprenyl-1,4-benzoquinol + Phenylpyruvate + CO2 + Reduced acceptor (R13440, EC 1.97.1.15). Catalysed by 2-(all-trans-polyprenyl)phenol 6-hydroxylase (prephenate) UbiU: NX720_03565; 2-(all-trans-polyprenyl)phenol 6-hydroxylase (prephenate) UbiV: NX720_03560.
7) 2-Methoxy-6-all-trans-polyprenyl-1,4-benzoquinol <=> 5-Methoxy-2-methyl-3-(all-trans-polyprenyl)benzene-1,4-diol. Reaction R09737 (ubiE), as in step 7 of module M00117.
8) 5-Methoxy-2-methyl-3-(all-trans-polyprenyl)benzene-1,4-diol <=> 3-Demethylubiquinol. 5-Methoxy-2-methyl-3-(all-trans-polyprenyl)benzene-1,4-diol + Prephenate + Acceptor <=> 3-Demethylubiquinol + Phenylpyruvate + CO2 + Reduced acceptor (R13441, EC 1.97.1.15). Catalysed by 2-(all-trans-polyprenyl)phenol 6-hydroxylase (prephenate) UbiU: NX720_03565; 2-(all-trans-polyprenyl)phenol 6-hydroxylase (prephenate) UbiV: NX720_03560.
9) 3-Demethylubiquinol <=> Ubiquinol. Reaction R12657 (ubiG), as in step 9 of module M00117.

PreQ1 biosynthesis, GTP => 7-Aminomethyl-7-deazaguanine (module M00988, partly present):
1) GTP <=> Formamidopyrimidine nucleoside triphosphate. Reaction R00428 (folE), as in step 1 of module M00126.
2) Formamidopyrimidine nucleoside triphosphate <=> 2,5-Diaminopyrimidine nucleoside triphosphate. Reaction R05046 (folE), as in step 2 of module M00126.
3) 2,5-Diaminopyrimidine nucleoside triphosphate <=> 2,5-Diamino-6-(5'-triphosphoryl-3',4'-trihydroxy-2'-oxopentyl)-amino-4-oxopyrimidine. Reaction R05048 (folE), as in step 3 of module M00126.
4) 2,5-Diamino-6-(5'-triphosphoryl-3',4'-trihydroxy-2'-oxopentyl)-amino-4-oxopyrimidine <=> 7,8-Dihydroneopterin 3'-triphosphate. Reaction R04639 (folE), as in step 4 of module M00126.
5) 7,8-Dihydroneopterin 3'-triphosphate <=> 6-Carboxy-5,6,7,8-tetrahydropterin. Reaction R09959. No gene is listed for this step.
6) 6-Carboxy-5,6,7,8-tetrahydropterin <=> 7-Carboxy-7-carbaguanine. 6-Carboxy-5,6,7,8-tetrahydropterin <=> 7-Carboxy-7-carbaguanine + Ammonia (R10002, EC 4.3.99.3). Catalysed by 7-carboxy-7-deazaguanine synthase: queE (NX720_02305).
7) 7-Carboxy-7-carbaguanine <=> 7-Cyano-7-carbaguanine. 2 ATP + Ammonia + 7-Carboxy-7-carbaguanine <=> 2 AMP + 2 Diphosphate + 7-Cyano-7-carbaguanine (R09978, EC 6.3.4.20). Catalysed by 7-cyano-7-deazaguanine synthase: queC (NX720_02300).
8) 7-Cyano-7-carbaguanine <=> 7-Aminomethyl-7-carbaguanine. 7-Aminomethyl-7-carbaguanine + 2 NADP+ <=> 7-Cyano-7-carbaguanine + 2 NADPH + 2 H+ (R07605, EC 1.7.1.13). Catalysed by 7-cyano-7-deazaguanine reductase: queF (NX720_19375).

Formaldehyde assimilation, serine pathway (module M00346, partly present):
1) Glycine <=> L-Serine. 5,10-Methylenetetrahydrofolate + Glycine + H2O <=> Tetrahydrofolate + L-Serine (R00945, EC 2.1.2.1). Catalysed by glycine hydroxymethyltransferase: NX720_14535.
2) L-Serine <=> Hydroxypyruvate. L-Serine + Glyoxylate <=> Hydroxypyruvate + Glycine (R00588, EC 2.6.1.45). Catalysed by alanine-glyoxylate transaminase / serine-glyoxylate transaminase / serine-pyruvate transaminase: NX720_02075.
3) Hydroxypyruvate <=> D-Glycerate. Reaction R01388. No gene is listed for this step.
4) D-Glycerate <=> 2-Phospho-D-glycerate. D-Glycerate + ATP <=> 2-Phospho-D-glycerate + ADP (R08572, EC 2.7.1.165). Catalysed by glycerate 2-kinase: NX720_20160.
5) 2-Phospho-D-glycerate <=> Phosphoenolpyruvate. Reaction R00658 (eno), as in step 9 of module M00001.
6) Phosphoenolpyruvate <=> Oxaloacetate. Reaction R00345 (ppc), as in step 3 of module M00173.
7) Oxaloacetate <=> (S)-Malate. Reaction R00342 (NX720_13815), as in step 10 of module M00009.
8) (S)-Malate <=> L-Malyl-CoA. Reaction R01256. No gene is listed for this step.
9) L-Malyl-CoA <=> Glyoxylate. Reaction R00473. No gene is listed for this step.
10) Glyoxylate <=> Glycine. Reaction R00588 (NX720_02075), as in step 2 of module M00346.

Thiamine biosynthesis, prokaryotes, AIR (+ DXP/tyrosine) => TMP/TPP (module M00127, partly present):
1) Sulfur-carrier protein <=> Adenylyl-[sulfur-carrier protein]. Reaction R07459. No gene is listed for this step.
2) Adenylyl-[sulfur-carrier protein] <=> Thiocarboxy-[sulfur-carrier protein]. [Enzyme]-S-sulfanylcysteine + Adenylyl-[sulfur-carrier protein] + Reduced acceptor <=> AMP + Thiocarboxy-[sulfur-carrier protein] + [Enzyme]-cysteine + Acceptor (R07461, EC 2.8.1.4). Catalysed by tRNA uracil 4-sulfurtransferase: thiI (NX720_13505).
3) New starting compound: L-Tyrosine <=> Iminoglycine. L-Tyrosine + S-Adenosyl-L-methionine + Reduced acceptor <=> Iminoglycine + 4-Cresol + 5'-Deoxyadenosine + L-Methionine + Acceptor (R10246, EC 4.1.99.19). Catalysed by 2-iminoacetate synthase: thiH (NX720_04210).
4) 1-Deoxy-D-xylulose 5-phosphate + Iminoglycine + Thiocarboxy-[sulfur-carrier protein] <=> 2-[(2R,5Z)-2-Carboxy-4-methylthiazol-5(2H)-ylidene]ethyl phosphate. 1-Deoxy-D-xylulose 5-phosphate + Iminoglycine + Thiocarboxy-[sulfur-carrier protein] <=> 2-[(2R,5Z)-2-Carboxy-4-methylthiazol-5(2H)-ylidene]ethyl phosphate + Sulfur-carrier protein + 2 H2O (R10247, EC 2.8.1.10). Catalysed by thiazole synthase: NX720_04205.
5) 2-[(2R,5Z)-2-Carboxy-4-methylthiazol-5(2H)-ylidene]ethyl phosphate <=> 2-(2-Carboxy-4-methylthiazol-5-yl)ethyl phosphate. Reaction R09977. No gene is listed for this step.
6) New starting compound: Aminoimidazole ribotide <=> 4-Amino-2-methyl-5-(phosphooxymethyl)pyrimidine. Reaction R03472. No gene is listed for this step.
7) 4-Amino-2-methyl-5-(phosphooxymethyl)pyrimidine <=> 4-Amino-5-hydroxymethyl-2-methylpyrimidine diphosphate. Reaction R04509 (thiD), as in step 3 of module M00899.
8) 4-Amino-5-hydroxymethyl-2-methylpyrimidine diphosphate + 2-(2-Carboxy-4-methylthiazol-5-yl)ethyl phosphate <=> Thiamin monophosphate. 4-Amino-5-hydroxymethyl-2-methylpyrimidine diphosphate + 2-(2-Carboxy-4-methylthiazol-5-yl)ethyl phosphate <=> Thiamin monophosphate + Diphosphate + CO2 (R10712, EC 2.5.1.3). Catalysed by thiamine-phosphate pyrophosphorylase: thiE.
9) Thiamin monophosphate <=> Thiamin diphosphate. ATP + Thiamin monophosphate <=> ADP + Thiamin diphosphate (R00617, EC 2.7.4.16). Catalysed by thiamine-monophosphate kinase: thiL (NX720_14580).

Photorespiration (module M00532, partly present):
1) D-Ribulose 1,5-bisphosphate <=> 2-Phosphoglycolate + 3-Phospho-D-glycerate. Reaction R03140. No gene is listed for this step.
2) 2-Phosphoglycolate <=> Glycolate. 2-Phosphoglycolate + H2O <=> Glycolate + Orthophosphate (R01334, EC 3.1.3.18). Catalysed by phosphoglycolate phosphatase: NX720_01565, NX720_19030.
3) Glycolate + Oxygen <=> Glyoxylate + Hydrogen peroxide. Reaction R00475. No gene is listed for this step.
4) Hydrogen peroxide => Oxygen. 2 Hydrogen peroxide <=> Oxygen + 2 H2O (R00009, EC 1.11.1.6). Catalysed by catalase: NX720_06080.
5) From the product of step 3: Glyoxylate + L-Glutamate <=> 2-Oxoglutarate + Glycine. Glycine + 2-Oxoglutarate <=> Glyoxylate + L-Glutamate (R00372, EC 2.6.1.44). Catalysed by alanine-glyoxylate transaminase / serine-glyoxylate transaminase / serine-pyruvate transaminase: NX720_02075.
* Alternative to step 5: Glyoxylate <=> Glycine. L-Alanine + Glyoxylate <=> Pyruvate + Glycine (R00369, EC 2.6.1.44). Catalysed by alanine-glyoxylate transaminase / serine-glyoxylate transaminase / serine-pyruvate transaminase: NX720_02075.
6) Glycine <=> L-Serine. Reaction R00945 (NX720_14535), as in step 1 of module M00346.
7) L-Serine + Glyoxylate <=> Hydroxypyruvate + Glycine. Reaction R00588 (NX720_02075), as in step 2 of module M00346.
8) Hydroxypyruvate <=> D-Glycerate. Reaction R01388 or R01392. No gene is listed for this step.
9) D-Glycerate <=> 3-Phospho-D-glycerate. Reaction R01514. No gene is listed for this step.
10) From the product of step 7: Glycine <=> Ammonia. Reaction R01221 (gcvP, gcvPA, gcvPB, lpdA, gcvT, gcvH), as in step 4 of module M00621.

Menaquinone biosynthesis, chorismate (+ polyprenyl-PP) => menaquinol (module M00116, partly present):
1) Chorismate <=> Isochorismate. Reaction R01717. No gene is listed for this step.
2) Isochorismate <=> 2-Succinyl-5-enolpyruvyl-6-hydroxy-3-cyclohexene-1-carboxylate. Isochorismate + 2-Oxoglutarate <=> 2-Succinyl-5-enolpyruvyl-6-hydroxy-3-cyclohexene-1-carboxylate + CO2 (R08165, EC 2.2.1.9). Catalysed by 2-succinyl-5-enolpyruvyl-6-hydroxy-3-cyclohexene-1-carboxylate synthase: menD (NX720_03610).
3) 2-Succinyl-5-enolpyruvyl-6-hydroxy-3-cyclohexene-1-carboxylate <=> (1R,6R)-6-Hydroxy-2-succinylcyclohexa-2,4-diene-1-carboxylate. Reaction R08166. No gene is listed for this step.
4) (1R,6R)-6-Hydroxy-2-succinylcyclohexa-2,4-diene-1-carboxylate <=> 2-Succinylbenzoate. Reaction R04031. No gene is listed for this step.
5) 2-Succinylbenzoate <=> 2-Succinylbenzoyl-CoA. Reaction R04030. No gene is listed for this step.
6) 2-Succinylbenzoyl-CoA <=> 1,4-Dihydroxy-2-naphthoyl-CoA. 2-Succinylbenzoyl-CoA <=> 1,4-Dihydroxy-2-naphthoyl-CoA + H2O (R07263, EC 4.1.3.36). Catalysed by naphthoate synthase: NX720_23310.
7) 1,4-Dihydroxy-2-naphthoyl-CoA <=> 1,4-Dihydroxy-2-naphthoate. 1,4-Dihydroxy-2-naphthoyl-CoA + H2O <=> 1,4-Dihydroxy-2-naphthoate + CoA (R07262, EC 3.1.2.28). Catalysed by 1,4-dihydroxy-2-naphthoyl-CoA hydrolase: NX720_13105.
8) 1,4-Dihydroxy-2-naphthoate + all-trans-Polyprenyl diphosphate <=> Demethylmenaquinol. all-trans-Polyprenyl diphosphate + 1,4-Dihydroxy-2-naphthoate <=> Demethylmenaquinol + Diphosphate + CO2 (R10757, EC 2.5.1.74). Catalysed by 1,4-dihydroxy-2-naphthoate polyprenyltransferase: NX720_21480.
9) Demethylmenaquinol <=> Menaquinol. Demethylmenaquinol + S-Adenosyl-L-methionine <=> Menaquinol + S-Adenosyl-L-homocysteine (R09736, EC 2.1.1.163). Catalysed by demethylmenaquinone methyltransferase / 2-methoxy-6-polyprenyl-1,4-benzoquinol methylase: ubiE.

ADP-LDmanHep biosynthesis, sedoheptulose-7P => ADP-LDmanHep (module M00064, partly present):
1) Sedoheptulose 7-phosphate <=> D-glycero-beta-D-manno-Heptose 7-phosphate (R05645, EC 5.3.1.28). Catalysed by D-sedoheptulose 7-phosphate isomerase: NX720_03120, lpcA (NX720_10845).
2) D-glycero-beta-D-manno-Heptose 7-phosphate <=> D-glycero-beta-D-manno-Heptose 1,7-bisphosphate. ATP + D-glycero-beta-D-manno-Heptose 7-phosphate <=> ADP + D-glycero-beta-D-manno-Heptose 1,7-bisphosphate (R05646, EC 2.7.1.167). Catalysed by D-beta-D-heptose 7-phosphate kinase / D-beta-D-heptose 1-phosphate adenosyltransferase: hldE (NX720_17250).
3) D-glycero-beta-D-manno-Heptose 1,7-bisphosphate <=> D-glycero-beta-D-manno-Heptose 1-phosphate. D-glycero-beta-D-manno-Heptose 1,7-bisphosphate + H2O <=> D-glycero-beta-D-manno-Heptose 1-phosphate + Orthophosphate (R05647, EC 3.1.3.82). Catalysed by D-glycero-D-manno-heptose 1,7-bisphosphate phosphatase: gmhB (NX720_10835).
4) D-glycero-beta-D-manno-Heptose 1-phosphate <=> ADP-D-glycero-beta-D-manno-heptose. ATP + D-glycero-beta-D-manno-Heptose 1-phosphate <=> Diphosphate + ADP-D-glycero-beta-D-manno-heptose (R05644, EC 2.7.7.70). Catalysed by D-beta-D-heptose 7-phosphate kinase / D-beta-D-heptose 1-phosphate adenosyltransferase: hldE.
5) ADP-D-glycero-beta-D-manno-heptose <=> ADP-L-glycero-beta-D-manno-heptose. Reaction R05176. No gene is listed for this step.

Tyrosine degradation, tyrosine => homogentisate (module M00044, partly present):
1) L-Tyrosine <=> 3-(4-Hydroxyphenyl)pyruvate. L-Tyrosine + 2-Oxoglutarate <=> 3-(4-Hydroxyphenyl)pyruvate + L-Glutamate (R00734, EC 2.6.1.1, 2.6.1.9). Catalysed by aspartate aminotransferase: NX720_16140, NX720_22835; histidinol-phosphate aminotransferase: NX720_13135, hisC.
2) 3-(4-Hydroxyphenyl)pyruvate <=> Homogentisate. 3-(4-Hydroxyphenyl)pyruvate + Oxygen <=> Homogentisate + CO2 (R02521, EC 1.13.11.27). Catalysed by 4-hydroxyphenylpyruvate dioxygenase: hppD (NX720_25170).
3) Homogentisate <=> 4-Maleylacetoacetate. Homogentisate + Oxygen <=> 4-Maleylacetoacetate (R02519, EC 1.13.11.5). Catalysed by homogentisate 1,2-dioxygenase: NX720_23520.
4) 4-Maleylacetoacetate <=> 4-Fumarylacetoacetate. Reaction R03181. No gene is listed for this step.
5) 4-Fumarylacetoacetate <=> Acetoacetate + Fumarate. Acetoacetate + Fumarate <=> 4-Fumarylacetoacetate + H2O (R01364, EC 3.7.1.2). Catalysed by fumarylacetoacetate (FAA) hydrolase: NX720_23515.

NAD biosynthesis, aspartate => quinolinate => NAD (module M00115, partly present):
1) L-Aspartate <=> Iminoaspartate. L-Aspartate + Oxygen <=> Iminoaspartate + Hydrogen peroxide (R00481, EC 1.4.3.16). Catalysed by L-aspartate oxidase: nadB (NX720_01005).
2) Iminoaspartate <=> Quinolinate. Quinolinate + 2 H2O + Orthophosphate <=> Iminoaspartate + Glycerone phosphate (R04292, EC 2.5.1.72). Catalysed by quinolinate synthase: nadA (NX720_02295).
3) Quinolinate <=> Nicotinate D-ribonucleotide. Nicotinate D-ribonucleotide + Diphosphate + CO2 <=> Quinolinate + 5-Phospho-alpha-D-ribose 1-diphosphate (R03348, EC 2.4.2.19). Catalysed by nicotinate-nucleotide pyrophosphorylase (carboxylating): nadC (NX720_05965).
4) Nicotinate D-ribonucleotide <=> Deamino-NAD+. Reaction R03005. No gene is listed for this step.
5) Deamino-NAD+ <=> NAD+. ATP + Deamino-NAD+ + L-Glutamine + H2O <=> AMP + Diphosphate + NAD+ + L-Glutamate (R00257, EC 6.3.5.1). Catalysed by NAD+ synthase (glutamine-hydrolysing): NX720_21095.

Assimilatory sulfate reduction, sulfate => H2S (module M00176, partly present):
1) Sulfate <=> Adenylyl sulfate. ATP + Sulfate <=> Diphosphate + Adenylyl sulfate (R00529, EC 2.7.7.4). Catalysed by bifunctional enzyme CysN/CysC: cysN (NX720_16405); sulfate adenylyltransferase subunit 1: cysN (NX720_11775); sulfate adenylyltransferase subunit 2: cysD (NX720_16410).
2) Adenylyl sulfate <=> 3'-Phosphoadenylyl sulfate. ATP + Adenylyl sulfate <=> ADP + 3'-Phosphoadenylyl sulfate (R00509, EC 2.7.1.25). Catalysed by adenylylsulfate kinase: cysC (NX720_11785); bifunctional enzyme CysN/CysC: cysN.
3) 3'-Phosphoadenylyl sulfate <=> Sulfite. Thioredoxin + 3'-Phosphoadenylyl sulfate <=> Thioredoxin disulfide + Sulfite + Adenosine 3',5'-bisphosphate (R02021, EC 1.8.4.8). Catalysed by phosphoadenosine phosphosulfate reductase: NX720_22165.
4) Sulfite <=> Hydrogen sulfide. Hydrogen sulfide + 3 NADP+ + 3 H2O <=> Sulfite + 3 NADPH + 3 H+ (R00858, EC 1.8.1.2). Catalysed by sulfite reductase (NADPH) hemoprotein beta-component: NX720_23910; anaerobic sulfite reductase subunit C: asrC (NX720_08440); anaerobic sulfite reductase subunit A: asrA (NX720_08430); anaerobic sulfite reductase subunit B: asrB (NX720_08435).

Purine degradation, xanthine => urea (module M00546, partly present):
1) Xanthine <=> Urate. Reaction R02103 (xdhA, xdhB), as in step 7 of module M00958.
2) Urate <=> 5-Hydroxyisourate. Reaction R02106 or R09514. No gene is listed for this step.
3) 5-Hydroxyisourate <=> 5-Hydroxy-2-oxo-4-ureido-2,5-dihydro-1H-imidazole-5-carboxylate. 5-Hydroxyisourate + H2O <=> 5-Hydroxy-2-oxo-4-ureido-2,5-dihydro-1H-imidazole-5-carboxylate (R06601, EC 3.5.2.17). Catalysed by 5-hydroxyisourate hydrolase: uraH (NX720_02095).
4) 5-Hydroxy-2-oxo-4-ureido-2,5-dihydro-1H-imidazole-5-carboxylate <=> (S)-Allantoin. Reaction R06604. No gene is listed for this step.
5) (S)-Allantoin <=> Allantoate. (S)-Allantoin + H2O <=> Allantoate (R02425, EC 3.5.2.5). Catalysed by allantoinase: puuE (NX720_02110), NX720_20775.
6) Allantoate <=> Urea. Allantoate + H2O <=> (S)-Ureidoglycolate + Urea (R02422, EC 3.5.3.4). Catalysed by allantoicase: alc (NX720_02105).

C10-C20 isoprenoid biosynthesis, bacteria (module M00364, partly present):
1) Dimethylallyl diphosphate + Isopentenyl diphosphate <=> Geranyl diphosphate. Dimethylallyl diphosphate + Isopentenyl diphosphate <=> Diphosphate + Geranyl diphosphate (R01658, EC 2.5.1.1). Catalysed by geranylgeranyl diphosphate synthase, type II: ispA (NX720_14645).
2) Geranyl diphosphate + Isopentenyl diphosphate <=> trans,trans-Farnesyl diphosphate. Geranyl diphosphate + Isopentenyl diphosphate <=> Diphosphate + trans,trans-Farnesyl diphosphate (R02003, EC 2.5.1.10). Catalysed by geranylgeranyl diphosphate synthase, type II: ispA.
3) trans,trans-Farnesyl diphosphate + Isopentenyl diphosphate <=> Geranylgeranyl diphosphate. trans,trans-Farnesyl diphosphate + Isopentenyl diphosphate <=> Diphosphate + Geranylgeranyl diphosphate (R02061, EC 2.5.1.29). Catalysed by geranylgeranyl diphosphate synthase, type II: ispA.

Methionine degradation (module M00035, partly present):
1) L-Methionine <=> S-Adenosyl-L-methionine. Orthophosphate + Diphosphate + S-Adenosyl-L-methionine <=> ATP + L-Methionine + H2O (R00177, EC 2.5.1.6). Catalysed by S-adenosylmethionine synthetase: metK (NX720_09010).
2) S-Adenosyl-L-methionine <=> S-Adenosyl-L-homocysteine. S-Adenosyl-L-methionine + DNA cytosine <=> S-Adenosyl-L-homocysteine + 5-Methylcytosine in DNA (R04858, EC 2.1.1.37). Catalysed by DNA (cytosine-5)-methyltransferase 1: dcm (NX720_10635), NX720_25995.
3) S-Adenosyl-L-homocysteine <=> L-Homocysteine. S-Adenosyl-L-homocysteine + H2O <=> Adenosine + L-Homocysteine (R00192, EC 3.13.2.1). Catalysed by adenosylhomocysteinase: ahcY (NX720_09140).
4) L-Serine + L-Homocysteine <=> L-Cystathionine. Reaction R01290. No gene is listed for this step.

C1-unit interconversion, prokaryotes (module M00140, partly present):
1) Tetrahydrofolate <=> 5,10-Methylenetetrahydrofolate. Reaction R00945 (NX720_14535), as in step 1 of module M00346.
2) 5,10-Methylenetetrahydrofolate <=> 5,10-Methenyltetrahydrofolate. 5,10-Methylenetetrahydrofolate + NADP+ <=> 5,10-Methenyltetrahydrofolate + NADPH (R01220, EC 1.5.1.5). Catalysed by methylenetetrahydrofolate dehydrogenase (NADP+) / methenyltetrahydrofolate cyclohydrolase: folD (NX720_25255).
3) 5,10-Methenyltetrahydrofolate <=> 10-Formyltetrahydrofolate. 5,10-Methenyltetrahydrofolate + H2O <=> 10-Formyltetrahydrofolate + H+ (R01655, EC 3.5.4.9). Catalysed by methylenetetrahydrofolate dehydrogenase (NADP+) / methenyltetrahydrofolate cyclohydrolase: folD.
4) 10-Formyltetrahydrofolate <=> Tetrahydrofolate. Reaction R00943. No gene is listed for this step.

Pantothenate biosynthesis, valine/L-aspartate => pantothenate (module M00119, partly present):
1) L-Valine <=> 3-Methyl-2-oxobutanoic acid. Reaction R01214 (NX720_08715), as in step 5 of module M00019.
2) 3-Methyl-2-oxobutanoic acid <=> 2-Dehydropantoate. 5,10-Methylenetetrahydrofolate + 3-Methyl-2-oxobutanoic acid + H2O <=> Tetrahydrofolate + 2-Dehydropantoate (R01226, EC 2.1.2.11). Catalysed by 3-methyl-2-oxobutanoate hydroxymethyltransferase: panB (NX720_12850).
3) 2-Dehydropantoate <=> (R)-Pantoate. Reaction R02472. No gene is listed for this step.
4) New starting compound: L-Aspartate <=> beta-Alanine. Reaction R00489. No gene is listed for this step.
5) (R)-Pantoate + beta-Alanine <=> Pantothenate. ATP + (R)-Pantoate + beta-Alanine <=> AMP + Diphosphate + Pantothenate (R02473, EC 6.3.2.1). Catalysed by pantoate--beta-alanine ligase: panC (NX720_12845).

Isoleucine biosynthesis, pyruvate => 2-oxobutanoate (module M00535, partly present):
1) Pyruvate <=> (R)-2-Methylmalate. Reaction R07399. No gene is listed for this step.
2) (R)-2-Methylmalate <=> 2-Methylmaleate. (R)-2-Methylmalate <=> 2-Methylmaleate + H2O (R03896, EC 4.2.1.35). Catalysed by 3-isopropylmalate/(R)-2-methylmalate dehydratase large subunit: leuC; 3-isopropylmalate/(R)-2-methylmalate dehydratase small subunit: leuD.
3) 2-Methylmaleate <=> D-erythro-3-Methylmalate. 2-Methylmaleate + H2O <=> D-erythro-3-Methylmalate (R03898, EC 4.2.1.35). Catalysed by 3-isopropylmalate/(R)-2-methylmalate dehydratase large subunit: leuC; 3-isopropylmalate/(R)-2-methylmalate dehydratase small subunit: leuD.
4) D-erythro-3-Methylmalate <=> 2-Oxobutanoate. 2-Oxobutanoate + CO2 + NADH + H+ <=> D-erythro-3-Methylmalate + NAD+ (R00994, EC 1.1.1.85). Catalysed by 3-isopropylmalate dehydrogenase: leuB.

Arginine succinyltransferase pathway, arginine => glutamate (module M00879, partly present):
1) L-Arginine <=> N2-Succinyl-L-arginine. Succinyl-CoA + L-Arginine <=> CoA + N2-Succinyl-L-arginine (R00832, EC 2.3.1.109). Catalysed by arginine N-succinyltransferase: astA (NX720_05815).
2) N2-Succinyl-L-arginine <=> N2-Succinyl-L-ornithine. N2-Succinyl-L-arginine + 2 H2O <=> N2-Succinyl-L-ornithine + CO2 + 2 Ammonia (R04189, EC 3.5.3.23). Catalysed by succinylarginine dihydrolase: astB (NX720_05825).
3) N2-Succinyl-L-ornithine <=> N-Succinyl-L-glutamate 5-semialdehyde. Reaction R04217. No gene is listed for this step.
4) N-Succinyl-L-glutamate 5-semialdehyde <=> N-Succinyl-L-glutamate. N-Succinyl-L-glutamate 5-semialdehyde + NAD+ + H2O <=> N-Succinyl-L-glutamate + NADH + H+ (R05049, EC 1.2.1.71). Catalysed by succinylglutamic semialdehyde dehydrogenase: astD (NX720_05820).
5) N-Succinyl-L-glutamate <=> L-Glutamate. Reaction R00411. No gene is listed for this step.

Aerobactin biosynthesis, lysine => aerobactin (module M00918, partly present):
1) L-Lysine <=> N6-Hydroxy-L-lysine. L-Lysine + Oxygen + NADPH + H+ <=> N6-Hydroxy-L-lysine + NADP+ + H2O (R00448, EC 1.14.13.59). Catalysed by lysine N6-hydroxylase: NX720_08185.
2) N6-Hydroxy-L-lysine <=> N6-Acetyl-N6-hydroxy-L-lysine. Acetyl-CoA + N6-Hydroxy-L-lysine <=> CoA + N6-Acetyl-N6-hydroxy-L-lysine (R03168, EC 2.3.1.102). Catalysed by acetyl CoA:N6-hydroxylysine acetyl transferase: NX720_08175.
